Lysine biosynthesis in Paraprevotella clara CAG:116
Subsystem of 1263095.0 (lanl/friendlyNets), a genome-scale metabolic model of Paraprevotella clara CAG:116. It holds 14 reactions and 9 genes.
The model file names no subsystems; reactions are grouped by the subsystem or pathway that their identifiers have in BiGG, VMH, KEGG or MetaCyc, so a group may be only a fragment of its pathway.

1. L-aspartate-4-semialdehyde hydro-lyase [adding pyruvate and cyclizing; (2S,4S)-4-hydroxy-2,3,4,5-tetrahydrodipicolinate-forming] (rxn40037_c0), EC 4.3.3.7
   Pyruvate + L-Aspartate4-semialdehyde <=> (2S,4S)-4-Hydroxy-2,3,4,5-tetrahydrodipicolinate + H2O + H+  (cytosol)
   Genes: CCZ01711.1

2. 2,3,4,5-tetrahydrodipicolinate:NADP+ 4-oxidoreductase (rxn39452_c0)
   H2O + NADP + tetrahydrodipicolinate <=> NADPH + H+ + (2S,4S)-4-Hydroxy-2,3,4,5-tetrahydrodipicolinate  (cytosol)
   Genes: CCZ01939.1

3. 2,3,4,5-tetrahydrodipicolinate:NAD+ 4-oxidoreductase (rxn39451_c0), EC 1.17.1.8
   H2O + NAD + tetrahydrodipicolinate <=> NADH + H+ + (2S,4S)-4-Hydroxy-2,3,4,5-tetrahydrodipicolinate  (cytosol)
   Genes: CCZ01939.1

4. LL-2,6-Diaminoheptanedioate 2-epimerase (rxn01974_c0), EC 5.1.1.7
   LL-2,6-Diaminopimelate <=> meso-2,6-Diaminopimelate  (cytosol)
   Genes: CCZ03029.1

5. UDP-N-acetylmuramoyl-L-alanyl-D-glutamate:(L)-meso-2,6-diaminoheptanedioate gamma-ligase (ADP-forming) (rxn02011_c0), EC 6.3.2.13
   UDP-N-acetylmuramoyl-L-alanyl-D-glutamate + ATP + meso-2,6-Diaminopimelate => UDP-N-acetylmuramoyl-L-alanyl-D-gamma-glutamyl-meso-2-6-diaminopimelate + ADP + Phosphate + H+  (cytosol)
   Genes: CCZ02265.1

6. UDP-N-acetylmuramoyl-L-alanyl-D-glutamyl-meso-2,6-diaminoheptanedioate:D-alanyl-D-alanine ligase(ADP-forming) (rxn03164_c0), EC 6.3.2.10, 6.3.2.15
   ATP + Ala-Ala + UDP-N-acetylmuramoyl-L-alanyl-D-gamma-glutamyl-meso-2-6-diaminopimelate => ADP + Phosphate + H+ + UDP-N-acetylmuramoyl-L-alanyl-D-glutamyl-6-carboxy-L-lysyl-D-alanyl- D-alanine  (cytosol)
   Genes: CCZ02014.1 or CCZ02074.1

7. meso-2,6-diaminoheptanedioate:NADP+ oxidoreductase (deaminating) (rxn01991_c0), EC 1.4.1.16
   H2O + NADP + meso-2,6-Diaminopimelate <=> L-2-Amino-6-oxopimelate + NADPH + NH3 + H+  (cytosol)
   Genes: CCZ01056.1

8. rxn03012 (rxn03012_c0), EC 3.5.99.-
   L-2-Amino-6-oxopimelate => H2O + H+ + tetrahydrodipicolinate  (cytosol)

9. 2,3,4,5-Tetrahydrodipicolinate:NADP+ oxidoreductase (rxn02929_c0), EC 1.3.1.26
   NADP + tetrahydrodipicolinate <=> NADPH + H+ + Dihydrodipicolinate  (cytosol)
   Genes: CCZ01939.1

10. Acetyl-CoA:L-2,3,4,5-tetrahydrodipicolinate N2-acetyltransferase (rxn03030_c0), EC 2.3.1.89
   H2O + Acetyl-CoA + tetrahydrodipicolinate => CoA + L-2-Acetamido-6-oxopimelate  (cytosol)

11. Acetyl-L,L-diaminopimelate aminotransferase (rxn03086_c0), EC 2.6.1.-
   L-2-Acetamido-6-oxopimelate + L-Glutamate => N-acetyl-LL-2,6-diaminopimelate + 2-Oxoglutarate  (cytosol)

12. LL-2,6-diaminoheptanedioate:2-oxoglutarate aminotransferase (rxn07441_c0), EC 2.6.1.83
   2-Oxoglutarate + LL-2,6-Diaminopimelate => tetrahydrodipicolinate + H2O + L-Glutamate + H+  (cytosol)
   Genes: CCZ03031.1

13. N6-Acetyl-LL-2,6-diaminoheptanedioate amidohydrolase (rxn01972_c0), EC 3.5.1.47
   H2O + N-acetyl-LL-2,6-diaminopimelate => Acetate + LL-2,6-Diaminopimelate  (cytosol)

14. meso-2,6-diaminoheptanedioate carboxy-lyase (L-lysine-forming) (rxn00313_c0), EC 4.1.1.20
   H+ + meso-2,6-Diaminopimelate => CO2 + L-Lysine  (cytosol)
   Genes: CCZ02918.1

Genes: CCZ03029.1, CCZ02265.1, CCZ01056.1, CCZ02918.1, CCZ03031.1, CCZ02014.1, CCZ02074.1, CCZ01939.1, CCZ01711.1